output (mishakula-group/BioEMMA_article): gamma-hexachlorocyclohexane degradation
Organism: an organism or community that the file does not name
3 reactions and 8 genes.

reaction | equation | compartment | EC | gene rule | PMID
rxn02141_c0: 3-oxoadipate:NAD+ oxidoreductase | H+ + NADH + Maleylacetate -> NAD + 3-Oxoadipate | cytosol | 1.3.1.32 | BJKHBEAE_00715 or BJKHBEAE_02900 or BJKHBEAE_02964 or BJKHBEAE_03328 or BJKHBEAE_03393 or BJKHBEAE_03969 or BJKHBEAE_04001 or BJKHBEAE_04169 | -
rxn02142_c0: 3-oxoadipate:NADP+ oxidoreductase | H+ + NADPH + Maleylacetate -> NADP + 3-Oxoadipate | cytosol | 1.3.1.32 | BJKHBEAE_00715 or BJKHBEAE_02900 or BJKHBEAE_02964 or BJKHBEAE_03328 or BJKHBEAE_03393 or BJKHBEAE_03969 or BJKHBEAE_04001 or BJKHBEAE_04169 | -
rxn16086_c0: maleylacetate reductase | H+ + NADH + 5-Methylmaleylacetate -> NAD + 2-Methyl-3-oxoadipate | cytosol | 1.3.1.32 | BJKHBEAE_00715 or BJKHBEAE_02900 or BJKHBEAE_02964 or BJKHBEAE_03328 or BJKHBEAE_03393 or BJKHBEAE_03969 or BJKHBEAE_04001 or BJKHBEAE_04169 | -